Sulfur cycle - Escherichia coli 55989 (EAEC)
KEGG pathway eck01320
Organism: Escherichia coli 55989 (EAEC) (Prokaryotes > Bacteria > Enterobacteria > Escherichia)
Derived from the reference map by orthology, which does not show that the pathway is active here.
Class: Pathway map

Sulfur is one of the six most common chemical elements CHNOPS that constitute living organisms. This map shows a biogeochemical cycle of sulfur compounds and how different microorganisms are responsible for chemical transformations under different environments including atmospheric, hydrospheric and lithospheric environments. Details of chemical reactions and responsible enzymes are shown in map00920 for Sulfur metabolism. Here chemical transformations are represented by KEGG modules, including sulfur reduction from elemental sulfur to hydrogen sulfide by sulfur-reducing bacteria and archaea, sulfide oxidation from hydrogen sulfide to elemental sulfur by sulfur-oxidizing phototrophs, sulfur oxidataion from thiosulfate to sulfate by sulfur-oxidizing chemotrophs, dissimilatory sulfate reduction by sulfate-reducing bacteria and archaea, and assimilatory sulfate reduction by both prokaryotes and eukaryotes excluding animals.

## Assimilatory sulfate reduction, sulfate => H2S (module M00176, complete in this genome)
Step 1: Sulfate => Adenylyl sulfate. ATP + Sulfate <=> Diphosphate + Adenylyl sulfate (R00529, EC 2.7.7.4). Catalysed by sulfate adenylyltransferase subunit 1: cysN (EC55989_3024); sulfate adenylyltransferase subunit 2: cysD (EC55989_3025).
Step 2: Adenylyl sulfate => 3'-Phosphoadenylyl sulfate. ATP + Adenylyl sulfate <=> ADP + 3'-Phosphoadenylyl sulfate (R00509, EC 2.7.1.25). Catalysed by adenylylsulfate kinase: cysC (EC55989_3023).
Step 3: 3'-Phosphoadenylyl sulfate => Sulfite. Thioredoxin + 3'-Phosphoadenylyl sulfate <=> Thioredoxin disulfide + Sulfite + Adenosine 3',5'-bisphosphate (R02021, EC 1.8.4.8). Catalysed by phosphoadenosine phosphosulfate reductase: cysH (EC55989_3036).
Step 4: Sulfite => Hydrogen sulfide. Hydrogen sulfide + 3 NADP+ + 3 H2O <=> Sulfite + 3 NADPH + 3 H+ (R00858, EC 1.8.1.2). Catalysed by sulfite reductase (NADPH) flavoprotein alpha-component: cysJ (EC55989_3038); sulfite reductase (NADPH) hemoprotein beta-component: cysI (EC55989_3037).

## Further reactions
- Hydrogen sulfide => L-Cysteine. O-Acetyl-L-serine + Hydrogen sulfide <=> L-Cysteine + Acetate (R00897, EC 2.5.1.47). Catalysed by cysteine synthase: cysK (EC55989_2704).

## Modules complete in this genome
- Cysteine biosynthesis, serine => cysteine (M00021)
- Assimilatory sulfate reduction, sulfate => H2S (M00176)
